ecModel (SysBioChalmers/EnzymeConstrained_humanModels): Purine metabolism (part 1 of 2)
Organism: Homo sapiens
448 reactions and 94 genes.

1. (arm) (arm_HMR_3998)
   ADP + H2O → pmet_HMR_3998  (cytosol)
   Genes: ENTPD1 or ENTPD3 or CANT1 or ENTPD5 or ENTPD4 or ENTPD6

2. (No1) (HMR_3998No1)
   pmet_HMR_3998 [cytosol] + 3.5935e-06 prot_P49961 [extracellular] → AMP [cytosol] + H+ [cytosol] + Pi [cytosol]
   Genes: ENTPD1

3. (No2) (HMR_3998No2)
   pmet_HMR_3998 [cytosol] + 3.5935e-06 prot_O75355 [extracellular] → AMP [cytosol] + H+ [cytosol] + Pi [cytosol]
   Genes: ENTPD3

4. (No3) (HMR_3998No3)
   pmet_HMR_3998 [cytosol] + 1.1671e-06 prot_Q8WVQ1 [extracellular] → AMP [cytosol] + H+ [cytosol] + Pi [cytosol]
   Genes: CANT1

5. (No4) (HMR_3998No4)
   pmet_HMR_3998 [cytosol] + 1.1671e-06 prot_O75356 [extracellular] → AMP [cytosol] + H+ [cytosol] + Pi [cytosol]
   Genes: ENTPD5

6. (No5) (HMR_3998No5)
   pmet_HMR_3998 [cytosol] + 1.1671e-06 prot_Q9Y227 [extracellular] → AMP [cytosol] + H+ [cytosol] + Pi [cytosol]
   Genes: ENTPD4

7. (No6) (HMR_3998No6)
   pmet_HMR_3998 [cytosol] + 1.1671e-06 prot_O75354 [extracellular] → AMP [cytosol] + H+ [cytosol] + Pi [cytosol]
   Genes: ENTPD6

8. (arm) (arm_HMR_4000)
   ATP → pmet_HMR_4000  (cytosol)
   Genes: ADCY7 or ADCY3 or NPR2 or ADCY9 or ADCY6

9. (No1) (HMR_4000No1)
   pmet_HMR_4000 [cytosol] + 8.1699e-06 prot_P51828 [extracellular] → cAMP [cytosol] + PPi [cytosol]
   Genes: ADCY7

10. (arm) (arm_HMR_4014)
   cAMP + H2O → pmet_HMR_4014  (cytosol)
   Genes: PDE4A or PDE8A or ENSG00000112541 or IL18BP or PDE5A or PDE1C or PDE6D or PDE6G or PDE2A or PDE7A

11. (No1) (HMR_4014No1)
   pmet_HMR_4014 [cytosol] + 4.1459e-05 prot_P27815 [extracellular] → AMP [cytosol] + H+ [cytosol]
   Genes: PDE4A

12. (No2) (HMR_4014No2)
   pmet_HMR_4014 [cytosol] + 4.1459e-05 prot_O60658 [extracellular] → AMP [cytosol] + H+ [cytosol]
   Genes: PDE8A

13. (No3) (HMR_4014No3)
   pmet_HMR_4014 [cytosol] + 4.8991e-07 prot_Q9Y233 [extracellular] → AMP [cytosol] + H+ [cytosol]
   Genes: ENSG00000112541

14. (No4) (HMR_4014No4)
   pmet_HMR_4014 [cytosol] + 4.1459e-05 prot_O95998 [extracellular] → AMP [cytosol] + H+ [cytosol]
   Genes: IL18BP

15. (No5) (HMR_4014No5)
   pmet_HMR_4014 [cytosol] + 6.3131e-08 prot_O76074 [extracellular] → AMP [cytosol] + H+ [cytosol]
   Genes: PDE5A

16. (No6) (HMR_4014No6)
   pmet_HMR_4014 [cytosol] + 4.8991e-07 prot_Q14123 [extracellular] → AMP [cytosol] + H+ [cytosol]
   Genes: PDE1C

17. (No7) (HMR_4014No7)
   pmet_HMR_4014 [cytosol] + 4.1459e-05 prot_O43924 [extracellular] → AMP [cytosol] + H+ [cytosol]
   Genes: PDE6D

18. (No8) (HMR_4014No8)
   pmet_HMR_4014 [cytosol] + 6.3131e-08 prot_P18545 [extracellular] → AMP [cytosol] + H+ [cytosol]
   Genes: PDE6G

19. (No9) (HMR_4014No9)
   pmet_HMR_4014 [cytosol] + 4.8991e-07 prot_O00408 [extracellular] → AMP [cytosol] + H+ [cytosol]
   Genes: PDE2A

20. (No10) (HMR_4014No10)
   pmet_HMR_4014 [cytosol] + 4.1459e-05 prot_Q13946 [extracellular] → AMP [cytosol] + H+ [cytosol]
   Genes: PDE7A

21. (No2) (HMR_4000No2)
   pmet_HMR_4000 [cytosol] + 8.1699e-06 prot_O60266 [extracellular] → cAMP [cytosol] + PPi [cytosol]
   Genes: ADCY3

22. (No3) (HMR_4000No3)
   pmet_HMR_4000 [cytosol] + 9.6787e-06 prot_P20594 [extracellular] → cAMP [cytosol] + PPi [cytosol]
   Genes: NPR2

23. (No4) (HMR_4000No4)
   pmet_HMR_4000 [cytosol] + 8.1699e-06 prot_O60503 [extracellular] → cAMP [cytosol] + PPi [cytosol]
   Genes: ADCY9

24. (No5) (HMR_4000No5)
   pmet_HMR_4000 [cytosol] + 8.1699e-06 prot_O43306 [extracellular] → cAMP [cytosol] + PPi [cytosol]
   Genes: ADCY6

25. (arm) (arm_HMR_4002)
   2 ADP → pmet_HMR_4002  (cytosol)
   Genes: AK2 or AK6 or AK1 or AK7 or AK3 or AK5 or AK9 or AK4 or TAF9

26. (No1) (HMR_4002No1)
   pmet_HMR_4002 [cytosol] + 7.0952e-07 prot_P54819 [extracellular] → AMP [cytosol] + ATP [cytosol]
   Genes: AK2

27. (No2) (HMR_4002No2)
   pmet_HMR_4002 [cytosol] + 7.0952e-07 prot_Q9Y3D8 [extracellular] → AMP [cytosol] + ATP [cytosol]
   Genes: AK6

28. (No3) (HMR_4002No3)
   pmet_HMR_4002 [cytosol] + 7.0952e-07 prot_P00568 [extracellular] → AMP [cytosol] + ATP [cytosol]
   Genes: AK1

29. (No4) (HMR_4002No4)
   pmet_HMR_4002 [cytosol] + 7.0952e-07 prot_Q96M32 [extracellular] → AMP [cytosol] + ATP [cytosol]
   Genes: AK7

30. (No5) (HMR_4002No5)
   pmet_HMR_4002 [cytosol] + 2.3742e-06 prot_Q9UIJ7 [extracellular] → AMP [cytosol] + ATP [cytosol]
   Genes: AK3

31. (No6) (HMR_4002No6)
   pmet_HMR_4002 [cytosol] + 7.0952e-07 prot_Q9Y6K8 [extracellular] → AMP [cytosol] + ATP [cytosol]
   Genes: AK5

32. (No7) (HMR_4002No7)
   pmet_HMR_4002 [cytosol] + 5.5556e-07 prot_Q5TCS8 [extracellular] → AMP [cytosol] + ATP [cytosol]
   Genes: AK9

33. (No8) (HMR_4002No8)
   pmet_HMR_4002 [cytosol] + 1.9841e-07 prot_P27144 [extracellular] → AMP [cytosol] + ATP [cytosol]
   Genes: AK4

34. (arm) (arm_HMR_4004)
   2 ADP → pmet_HMR_4004  (mitochondria)
   Genes: AK2 or AK6 or AK1 or AK7 or AK3 or AK5 or AK9 or AK4 or TAF9

35. (No1) (HMR_4004No1)
   7.0952e-07 prot_P54819 [extracellular] + pmet_HMR_4004 [mitochondria] → AMP [mitochondria] + ATP [mitochondria]
   Genes: AK2

36. (No2) (HMR_4004No2)
   7.0952e-07 prot_Q9Y3D8 [extracellular] + pmet_HMR_4004 [mitochondria] → AMP [mitochondria] + ATP [mitochondria]
   Genes: AK6

37. (No3) (HMR_4004No3)
   7.0952e-07 prot_P00568 [extracellular] + pmet_HMR_4004 [mitochondria] → AMP [mitochondria] + ATP [mitochondria]
   Genes: AK1

38. (No4) (HMR_4004No4)
   7.0952e-07 prot_Q96M32 [extracellular] + pmet_HMR_4004 [mitochondria] → AMP [mitochondria] + ATP [mitochondria]
   Genes: AK7

39. (No5) (HMR_4004No5)
   2.3742e-06 prot_Q9UIJ7 [extracellular] + pmet_HMR_4004 [mitochondria] → AMP [mitochondria] + ATP [mitochondria]
   Genes: AK3

40. (No6) (HMR_4004No6)
   7.0952e-07 prot_Q9Y6K8 [extracellular] + pmet_HMR_4004 [mitochondria] → AMP [mitochondria] + ATP [mitochondria]
   Genes: AK5

41. (No7) (HMR_4004No7)
   5.5556e-07 prot_Q5TCS8 [extracellular] + pmet_HMR_4004 [mitochondria] → AMP [mitochondria] + ATP [mitochondria]
   Genes: AK9

42. (No8) (HMR_4004No8)
   1.9841e-07 prot_P27144 [extracellular] + pmet_HMR_4004 [mitochondria] → AMP [mitochondria] + ATP [mitochondria]
   Genes: AK4

43. (arm) (arm_HMR_4010)
   AMP + H2O → pmet_HMR_4010  (cytosol)
   Genes: NT5C2 or NT5C3A or NT5C or NT5E or NT5C3B or RBAK or NT5M

44. (No1) (HMR_4010No1)
   pmet_HMR_4010 [cytosol] + 9.6117e-07 prot_P49902 [extracellular] → adenosine [cytosol] + Pi [cytosol]
   Genes: NT5C2

45. (arm) (arm_HMR_4012)
   adenosine + ATP → pmet_HMR_4012  (cytosol)
   Genes: ADK or DCK

46. (No1) (HMR_4012No1)
   pmet_HMR_4012 [cytosol] + 0.00055556 prot_P55263 [extracellular] → ADP [cytosol] + AMP [cytosol] + H+ [cytosol]
   Genes: ADK

47. (No2) (HMR_4012No2)
   pmet_HMR_4012 [cytosol] + 0.00069444 prot_P27707 [extracellular] → ADP [cytosol] + AMP [cytosol] + H+ [cytosol]
   Genes: DCK

48. (No1) (HMR_4481No1)
   adenosine [cytosol] + H2O [cytosol] + 1.5432e-06 prot_P00813 [extracellular] → inosine [cytosol] + NH3 [cytosol]
   Genes: ADA

49. (No1) (HMR_4574No1)
   inosine [cytosol] + Pi [cytosol] + 4.9603e-06 prot_P00491 [extracellular] → hypoxanthine [cytosol] + ribose-1-phosphate [cytosol]
   Genes: PNP

50. (arm) (arm_HMR_4709)
   2-deoxy-D-ribose-1-phosphate + hypoxanthine → pmet_HMR_4709  (cytosol)
   Genes: TYMP or PNP

51. (No1) (HMR_4709No1)
   3.3875e-05 prot_P19971 [extracellular] + pmet_HMR_4709 [cytosol] → deoxyinosine [cytosol] + Pi [cytosol]
   Genes: TYMP

52. (reversible) (arm) (arm_HMR_4709_REV)
   deoxyinosine + Pi → pmet_HMR_4709_REV  (cytosol)
   Genes: TYMP or PNP

53. (reversible) (No1) (HMR_4709_REVNo1)
   3.3875e-05 prot_P19971 [extracellular] + pmet_HMR_4709_REV [cytosol] → 2-deoxy-D-ribose-1-phosphate [cytosol] + hypoxanthine [cytosol]
   Genes: TYMP

54. (arm) (arm_HMR_4603)
   2-deoxy-D-ribose-1-phosphate + guanine → pmet_HMR_4603  (cytosol)
   Genes: TYMP or PNP

55. (No1) (HMR_4603No1)
   pmet_HMR_4603 [cytosol] + 3.3875e-05 prot_P19971 [extracellular] → deoxyguanosine [cytosol] + Pi [cytosol]
   Genes: TYMP

56. (No1) (HMR_4600No1)
   ATP [cytosol] + deoxyguanosine [cytosol] + 9.2593e-05 prot_Q16854 [extracellular] → ADP [cytosol] + dGMP [cytosol] + H+ [cytosol]
   Genes: DGUOK

57. (arm) (arm_HMR_4602)
   dGMP + H2O → pmet_HMR_4602  (cytosol)
   Genes: NT5C2 or NT5C3A or NT5C or NT5E or NT5C3B or RBAK or NT5M

58. (No1) (HMR_4602No1)
   9.6117e-07 prot_P49902 [extracellular] + pmet_HMR_4602 [cytosol] → deoxyguanosine [cytosol] + Pi [cytosol]
   Genes: NT5C2

59. (reversible) (arm) (arm_HMR_4603_REV)
   deoxyguanosine + Pi → pmet_HMR_4603_REV  (cytosol)
   Genes: TYMP or PNP

60. (reversible) (No1) (HMR_4603_REVNo1)
   3.3875e-05 prot_P19971 [extracellular] + pmet_HMR_4603_REV [cytosol] → 2-deoxy-D-ribose-1-phosphate [cytosol] + guanine [cytosol]
   Genes: TYMP

61. (arm) (arm_HMR_4695)
   2-deoxy-D-ribose-1-phosphate + adenine → pmet_HMR_4695  (cytosol)
   Genes: TYMP or PNP

62. (No1) (HMR_4695No1)
   3.3875e-05 prot_P19971 [extracellular] + pmet_HMR_4695 [cytosol] → deoxyadenosine [cytosol] + Pi [cytosol]
   Genes: TYMP

63. (No1) (HMR_4694No1)
   deoxyadenosine [cytosol] + H2O [cytosol] + 1.5432e-06 prot_P00813 [extracellular] → deoxyinosine [cytosol] + NH3 [cytosol]
   Genes: ADA

64. (reversible) (arm) (arm_HMR_4695_REV)
   deoxyadenosine + Pi → pmet_HMR_4695_REV  (cytosol)
   Genes: TYMP or PNP

65. (reversible) (No1) (HMR_4695_REVNo1)
   3.3875e-05 prot_P19971 [extracellular] + pmet_HMR_4695_REV [cytosol] → 2-deoxy-D-ribose-1-phosphate [cytosol] + adenine [cytosol]
   Genes: TYMP

66. (reversible) (No1) (HMR_4085_REVNo1)
   adenine [cytosol] + PRPP [cytosol] + 9.9206e-05 prot_P07741 [extracellular] → AMP [cytosol] + PPi [cytosol]
   Genes: APRT

67. (reversible) (No2) (HMR_4695_REVNo2)
   2.5253e-06 prot_P00491 [extracellular] + pmet_HMR_4695_REV [cytosol] → 2-deoxy-D-ribose-1-phosphate [cytosol] + adenine [cytosol]
   Genes: PNP

68. (No2) (HMR_4695No2)
   2.5253e-06 prot_P00491 [extracellular] + pmet_HMR_4695 [cytosol] → deoxyadenosine [cytosol] + Pi [cytosol]
   Genes: PNP

69. (reversible) (No1) (HMR_4452_REVNo1)
   guanine [cytosol] + PRPP [cytosol] + 1.0893e-05 prot_P00492 [extracellular] → GMP [cytosol] + PPi [cytosol]
   Genes: HPRT1

70. (arm) (arm_HMR_4419)
   GMP + H+ + NADPH → pmet_HMR_4419  (cytosol)
   Genes: GMPR2 or GMPR

71. (No1) (HMR_4419No1)
   pmet_HMR_4419 [cytosol] + 0.00028011 prot_Q9P2T1 [extracellular] → IMP [cytosol] + NADP+ [cytosol] + NH3 [cytosol]
   Genes: GMPR2

72. (arm) (arm_HMR_4040)
   H2O + IMP + NAD+ → pmet_HMR_4040  (cytosol)
   Genes: IMPDH1 or IMPDH2

73. (No1) (HMR_4040No1)
   pmet_HMR_4040 [cytosol] + 0.00023148 prot_P20839 [extracellular] → H+ [cytosol] + NADH [cytosol] + xanthosine-5-phosphate [cytosol]
   Genes: IMPDH1

74. (No1) (HMR_4046No1)
   ATP [cytosol] + glutamine [cytosol] + H2O [cytosol] + xanthosine-5-phosphate [cytosol] + 0.00064599 prot_P49915 [extracellular] → AMP [cytosol] + glutamate [cytosol] + GMP [cytosol] + 2 H+ [cytosol] + PPi [cytosol]
   Genes: GMPS

75. (arm) (arm_HMR_4449)
   GMP + H2O → pmet_HMR_4449  (cytosol)
   Genes: NT5C2 or NT5C3A or NT5C or NT5E or NT5C3B or RBAK or NT5M

76. (No1) (HMR_4449No1)
   9.6117e-07 prot_P49902 [extracellular] + pmet_HMR_4449 [cytosol] → guanosine [cytosol] + Pi [cytosol]
   Genes: NT5C2

77. (No1) (HMR_4651No1)
   guanosine [cytosol] + Pi [cytosol] + 8.9606e-06 prot_P00491 [extracellular] → guanine [cytosol] + ribose-1-phosphate [cytosol]
   Genes: PNP

78. (reversible) (No1) (HMR_4651_REVNo1)
   guanine [cytosol] + ribose-1-phosphate [cytosol] + 5.787e-06 prot_P00491 [extracellular] → guanosine [cytosol] + Pi [cytosol]
   Genes: PNP

79. (reversible) (No1) (HMR_4574_REVNo1)
   hypoxanthine [cytosol] + ribose-1-phosphate [cytosol] + 2.5253e-06 prot_P00491 [extracellular] → inosine [cytosol] + Pi [cytosol]
   Genes: PNP

80. (reversible) (No1) (HMR_4663_REVNo1)
   ribose-1-phosphate [cytosol] + xanthine [cytosol] + 2.5253e-06 prot_P00491 [extracellular] → Pi [cytosol] + xanthosine [cytosol]
   Genes: PNP

81. (No1) (HMR_4663No1)
   Pi [cytosol] + xanthosine [cytosol] + 6.9444e-05 prot_P00491 [extracellular] → ribose-1-phosphate [cytosol] + xanthine [cytosol]
   Genes: PNP

82. (No1) (HMR_4664No1)
   PRPP [cytosol] + xanthine [cytosol] + 9.5785e-05 prot_P00492 [extracellular] → PPi [cytosol] + xanthosine-5-phosphate [cytosol]
   Genes: HPRT1

83. (No1) (HMR_4453No1)
   ATP [cytosol] + NH3 [cytosol] + xanthosine-5-phosphate [cytosol] + 0.00029773 prot_P49915 [extracellular] → AMP [cytosol] + GMP [cytosol] + H+ [cytosol] + PPi [cytosol]
   Genes: GMPS

84. (No1) (HMR_4452No1)
   GMP [cytosol] + PPi [cytosol] + 4.7893e-05 prot_P00492 [extracellular] → guanine [cytosol] + PRPP [cytosol]
   Genes: HPRT1

85. (No1) (HMR_4406No1)
   glutamine [cytosol] + H2O [cytosol] + PRPP [cytosol] + 0.011223 prot_Q06203 [extracellular] → 5-phosphoribosylamine [cytosol] + glutamate [cytosol] + PPi [cytosol]
   Genes: PPAT

86. (No1) (HMR_4799No1)
   5-phosphoribosylamine [cytosol] + ATP [cytosol] + glycine [cytosol] + 3.7037e-05 prot_P22102 [extracellular] → ADP [cytosol] + GAR [cytosol] + H+ [cytosol] + Pi [cytosol]
   Genes: GART

87. (reversible) (No1) (HMR_4418_REVNo1)
   hypoxanthine [cytosol] + PRPP [cytosol] + 3.268e-05 prot_P00492 [extracellular] → IMP [cytosol] + PPi [cytosol]
   Genes: HPRT1

88. (arm) (arm_HMR_4042)
   aspartate + GTP + IMP → pmet_HMR_4042  (cytosol)
   Genes: ADSS2 or ADSS1

89. (No1) (HMR_4042No1)
   pmet_HMR_4042 [cytosol] + 5.0505e-05 prot_P30520 [extracellular] → adenylosuccinate [cytosol] + GDP [cytosol] + 2 H+ [cytosol] + Pi [cytosol]
   Genes: ADSS2

90. (reversible) (arm) (arm_HMR_4412_REV)
   adenylosuccinate → pmet_HMR_4412_REV  (cytosol)
   Genes: TNRC6B or ADSL

91. (reversible) (No1) (HMR_4412_REVNo1)
   0.00015964 prot_Q9UPQ9 [extracellular] + pmet_HMR_4412_REV [cytosol] → AMP [cytosol] + fumarate [cytosol]
   Genes: TNRC6B

92. (arm) (arm_HMR_4412)
   AMP + fumarate → pmet_HMR_4412  (cytosol)
   Genes: TNRC6B or ADSL

93. (No1) (HMR_4412No1)
   pmet_HMR_4412 [cytosol] + 9.5785e-05 prot_Q9UPQ9 [extracellular] → adenylosuccinate [cytosol]
   Genes: TNRC6B

94. (No2) (HMR_4412No2)
   pmet_HMR_4412 [cytosol] + 9.5785e-05 prot_P30566 [extracellular] → adenylosuccinate [cytosol]
   Genes: ADSL

95. (arm) (arm_HMR_4812)
   AICAR + fumarate → pmet_HMR_4812  (cytosol)
   Genes: TNRC6B or ADSL

96. (No1) (HMR_4812No1)
   9.5785e-05 prot_Q9UPQ9 [extracellular] + pmet_HMR_4812 [cytosol] → SAICAR [cytosol]
   Genes: TNRC6B

97. (reversible) (arm) (arm_HMR_4812_REV)
   SAICAR → pmet_HMR_4812_REV  (cytosol)
   Genes: TNRC6B or ADSL

98. (reversible) (No1) (HMR_4812_REVNo1)
   3.11e-06 prot_Q9UPQ9 [extracellular] + pmet_HMR_4812_REV [cytosol] → AICAR [cytosol] + fumarate [cytosol]
   Genes: TNRC6B

99. (No1) (HMR_4814No1)
   10-formyl-THF [cytosol] + AICAR [cytosol] + 3.23e-05 prot_P31939 [extracellular] → FAICAR [cytosol] + THF [cytosol]
   Genes: ATIC

100. (No1) (HMR_4038No1)
   FAICAR [cytosol] + 3.23e-05 prot_P31939 [extracellular] → H2O [cytosol] + IMP [cytosol]
   Genes: ATIC

101. (arm) (arm_HMR_4417)
   H2O + IMP → pmet_HMR_4417  (cytosol)
   Genes: NT5C2 or NT5C3A or NT5C or NT5E or NT5C3B or RBAK or NT5M

102. (No1) (HMR_4417No1)
   9.6117e-07 prot_P49902 [extracellular] + pmet_HMR_4417 [cytosol] → inosine [cytosol] + Pi [cytosol]
   Genes: NT5C2

103. (No2) (HMR_4417No2)
   9.6117e-07 prot_Q9H0P0 [extracellular] + pmet_HMR_4417 [cytosol] → inosine [cytosol] + Pi [cytosol]
   Genes: NT5C3A

104. (No3) (HMR_4417No3)
   2.8607e-07 prot_Q8TCD5 [extracellular] + pmet_HMR_4417 [cytosol] → inosine [cytosol] + Pi [cytosol]
   Genes: NT5C

105. (No4) (HMR_4417No4)
   9.6117e-07 prot_P21589 [extracellular] + pmet_HMR_4417 [cytosol] → inosine [cytosol] + Pi [cytosol]
   Genes: NT5E

106. (No5) (HMR_4417No5)
   9.6117e-07 prot_Q969T7 [extracellular] + pmet_HMR_4417 [cytosol] → inosine [cytosol] + Pi [cytosol]
   Genes: NT5C3B

107. (No6) (HMR_4417No6)
   2.8607e-07 prot_Q9NYW8 [extracellular] + pmet_HMR_4417 [cytosol] → inosine [cytosol] + Pi [cytosol]
   Genes: RBAK

108. (No7) (HMR_4417No7)
   2.8607e-07 prot_Q9NPB1 [extracellular] + pmet_HMR_4417 [cytosol] → inosine [cytosol] + Pi [cytosol]
   Genes: NT5M

109. (No1) (HMR_4418No1)
   IMP [cytosol] + PPi [cytosol] + 0.0073099 prot_P00492 [extracellular] → hypoxanthine [cytosol] + PRPP [cytosol]
   Genes: HPRT1

110. (reversible) (No1) (HMR_4038_REVNo1)
   H2O [cytosol] + IMP [cytosol] + 3.23e-05 prot_P31939 [extracellular] → FAICAR [cytosol]
   Genes: ATIC

111. (reversible) (No1) (HMR_4814_REVNo1)
   FAICAR [cytosol] + THF [cytosol] + 3.23e-05 prot_P31939 [extracellular] → 10-formyl-THF [cytosol] + AICAR [cytosol]
   Genes: ATIC

112. (reversible) (No2) (HMR_4812_REVNo2)
   3.11e-06 prot_P30566 [extracellular] + pmet_HMR_4812_REV [cytosol] → AICAR [cytosol] + fumarate [cytosol]
   Genes: ADSL

113. (No2) (HMR_4812No2)
   9.5785e-05 prot_P30566 [extracellular] + pmet_HMR_4812 [cytosol] → SAICAR [cytosol]
   Genes: ADSL

114. (reversible) (No2) (HMR_4412_REVNo2)
   0.00015964 prot_P30566 [extracellular] + pmet_HMR_4412_REV [cytosol] → AMP [cytosol] + fumarate [cytosol]
   Genes: ADSL

115. (No2) (HMR_4042No2)
   pmet_HMR_4042 [cytosol] + 5.0505e-05 prot_Q8N142 [extracellular] → adenylosuccinate [cytosol] + GDP [cytosol] + 2 H+ [cytosol] + Pi [cytosol]
   Genes: ADSS1

116. (reversible) (No1) (HMR_4020_REVNo1)
   ATP [cytosol] + GMP [cytosol] + 1.8519e-07 prot_Q16774 [extracellular] → ADP [cytosol] + GDP [cytosol]
   Genes: GUK1

117. (arm) (arm_HMR_4705)
   H2O + xanthosine-5-phosphate → pmet_HMR_4705  (cytosol)
   Genes: NT5C2 or NT5C3A or NT5C or NT5E or NT5C3B or RBAK or NT5M

118. (No1) (HMR_4705No1)
   9.6117e-07 prot_P49902 [extracellular] + pmet_HMR_4705 [cytosol] → Pi [cytosol] + xanthosine [cytosol]
   Genes: NT5C2

119. (No2) (HMR_4705No2)
   9.6117e-07 prot_Q9H0P0 [extracellular] + pmet_HMR_4705 [cytosol] → Pi [cytosol] + xanthosine [cytosol]
   Genes: NT5C3A

120. (No3) (HMR_4705No3)
   2.8607e-07 prot_Q8TCD5 [extracellular] + pmet_HMR_4705 [cytosol] → Pi [cytosol] + xanthosine [cytosol]
   Genes: NT5C

121. (No4) (HMR_4705No4)
   9.6117e-07 prot_P21589 [extracellular] + pmet_HMR_4705 [cytosol] → Pi [cytosol] + xanthosine [cytosol]
   Genes: NT5E

122. (No5) (HMR_4705No5)
   9.6117e-07 prot_Q969T7 [extracellular] + pmet_HMR_4705 [cytosol] → Pi [cytosol] + xanthosine [cytosol]
   Genes: NT5C3B

123. (No6) (HMR_4705No6)
   2.8607e-07 prot_Q9NYW8 [extracellular] + pmet_HMR_4705 [cytosol] → Pi [cytosol] + xanthosine [cytosol]
   Genes: RBAK

124. (No7) (HMR_4705No7)
   2.8607e-07 prot_Q9NPB1 [extracellular] + pmet_HMR_4705 [cytosol] → Pi [cytosol] + xanthosine [cytosol]
   Genes: NT5M

125. (No2) (HMR_4449No2)
   9.6117e-07 prot_Q9H0P0 [extracellular] + pmet_HMR_4449 [cytosol] → guanosine [cytosol] + Pi [cytosol]
   Genes: NT5C3A

126. (No3) (HMR_4449No3)
   2.8607e-07 prot_Q8TCD5 [extracellular] + pmet_HMR_4449 [cytosol] → guanosine [cytosol] + Pi [cytosol]
   Genes: NT5C

127. (No4) (HMR_4449No4)
   9.6117e-07 prot_P21589 [extracellular] + pmet_HMR_4449 [cytosol] → guanosine [cytosol] + Pi [cytosol]
   Genes: NT5E

128. (No5) (HMR_4449No5)
   9.6117e-07 prot_Q969T7 [extracellular] + pmet_HMR_4449 [cytosol] → guanosine [cytosol] + Pi [cytosol]
   Genes: NT5C3B

129. (No6) (HMR_4449No6)
   2.8607e-07 prot_Q9NYW8 [extracellular] + pmet_HMR_4449 [cytosol] → guanosine [cytosol] + Pi [cytosol]
   Genes: RBAK

130. (No7) (HMR_4449No7)
   2.8607e-07 prot_Q9NPB1 [extracellular] + pmet_HMR_4449 [cytosol] → guanosine [cytosol] + Pi [cytosol]
   Genes: NT5M

131. (No2) (HMR_4040No2)
   pmet_HMR_4040 [cytosol] + 0.00023148 prot_P12268 [extracellular] → H+ [cytosol] + NADH [cytosol] + xanthosine-5-phosphate [cytosol]
   Genes: IMPDH2

132. (No2) (HMR_4419No2)
   pmet_HMR_4419 [cytosol] + 0.00028011 prot_P36959 [extracellular] → IMP [cytosol] + NADP+ [cytosol] + NH3 [cytosol]
   Genes: GMPR

133. (reversible) (No2) (HMR_4603_REVNo2)
   2.5253e-06 prot_P00491 [extracellular] + pmet_HMR_4603_REV [cytosol] → 2-deoxy-D-ribose-1-phosphate [cytosol] + guanine [cytosol]
   Genes: PNP

134. (No2) (HMR_4602No2)
   9.6117e-07 prot_Q9H0P0 [extracellular] + pmet_HMR_4602 [cytosol] → deoxyguanosine [cytosol] + Pi [cytosol]
   Genes: NT5C3A

135. (No3) (HMR_4602No3)
   2.8607e-07 prot_Q8TCD5 [extracellular] + pmet_HMR_4602 [cytosol] → deoxyguanosine [cytosol] + Pi [cytosol]
   Genes: NT5C

136. (No4) (HMR_4602No4)
   9.6117e-07 prot_P21589 [extracellular] + pmet_HMR_4602 [cytosol] → deoxyguanosine [cytosol] + Pi [cytosol]
   Genes: NT5E

137. (No5) (HMR_4602No5)
   9.6117e-07 prot_Q969T7 [extracellular] + pmet_HMR_4602 [cytosol] → deoxyguanosine [cytosol] + Pi [cytosol]
   Genes: NT5C3B

138. (No6) (HMR_4602No6)
   2.8607e-07 prot_Q9NYW8 [extracellular] + pmet_HMR_4602 [cytosol] → deoxyguanosine [cytosol] + Pi [cytosol]
   Genes: RBAK

139. (No7) (HMR_4602No7)
   2.8607e-07 prot_Q9NPB1 [extracellular] + pmet_HMR_4602 [cytosol] → deoxyguanosine [cytosol] + Pi [cytosol]
   Genes: NT5M

140. (reversible) (No1) (HMR_5353_REVNo1)
   ATP [cytosol] + dGMP [cytosol] + 5.4466e-07 prot_Q16774 [extracellular] → ADP [cytosol] + dGDP [cytosol]
   Genes: GUK1

141. (No1) (HMR_4573No1)
   dGDP [cytosol] + H+ [cytosol] + PEP [cytosol] + 2.3501e-07 prot_P14618 [extracellular] → dGTP [cytosol] + pyruvate [cytosol]
   Genes: PKM

142. (arm) (arm_HMR_4570)
   ADP + dGTP → pmet_HMR_4570  (cytosol)
   Genes: NME1-NME2 or NME3 or NME4 or NME5 or NME7 or NME6 or NME1 or NME2

143. (No1) (HMR_4570No1)
   1.9841e-07 prot_Q13232 [extracellular] + pmet_HMR_4570 [cytosol] → ATP [cytosol] + dGDP [cytosol]
   Genes: NME3

144. (No1) (HMR_5353No1)
   ADP [cytosol] + dGDP [cytosol] + 2.1368e-06 prot_Q16774 [extracellular] → ATP [cytosol] + dGMP [cytosol]
   Genes: GUK1

145. (reversible) (arm) (arm_HMR_4570_REV)
   ATP + dGDP → pmet_HMR_4570_REV  (cytosol)
   Genes: NME1-NME2 or NME3 or NME4 or NME5 or NME7 or NME6 or NME1 or NME2

146. (reversible) (No1) (HMR_4570_REVNo1)
   1.0522e-06 prot_Q13232 [extracellular] + pmet_HMR_4570_REV [cytosol] → ADP [cytosol] + dGTP [cytosol]
   Genes: NME3

147. (reversible) (No2) (HMR_4570_REVNo2)
   1.0522e-06 prot_O00746 [extracellular] + pmet_HMR_4570_REV [cytosol] → ADP [cytosol] + dGTP [cytosol]
   Genes: NME4

148. (reversible) (No3) (HMR_4570_REVNo3)
   1.0522e-06 prot_P56597 [extracellular] + pmet_HMR_4570_REV [cytosol] → ADP [cytosol] + dGTP [cytosol]
   Genes: NME5

149. (reversible) (No4) (HMR_4570_REVNo4)
   1.0522e-06 prot_Q9Y5B8 [extracellular] + pmet_HMR_4570_REV [cytosol] → ADP [cytosol] + dGTP [cytosol]
   Genes: NME7

150. (reversible) (No5) (HMR_4570_REVNo5)
   1.0522e-06 prot_O75414 [extracellular] + pmet_HMR_4570_REV [cytosol] → ADP [cytosol] + dGTP [cytosol]
   Genes: NME6

151. (reversible) (No6) (HMR_4570_REVNo6)
   1.0522e-06 prot_P15531 [extracellular] + pmet_HMR_4570_REV [cytosol] → ADP [cytosol] + dGTP [cytosol]
   Genes: NME1

152. (reversible) (No7) (HMR_4570_REVNo7)
   1.0522e-06 prot_P22392 [extracellular] + pmet_HMR_4570_REV [cytosol] → ADP [cytosol] + dGTP [cytosol]
   Genes: NME2

153. (No2) (HMR_4570No2)
   1.9841e-07 prot_O00746 [extracellular] + pmet_HMR_4570 [cytosol] → ATP [cytosol] + dGDP [cytosol]
   Genes: NME4

154. (No3) (HMR_4570No3)
   1.9841e-07 prot_P56597 [extracellular] + pmet_HMR_4570 [cytosol] → ATP [cytosol] + dGDP [cytosol]
   Genes: NME5

155. (No4) (HMR_4570No4)
   1.9841e-07 prot_Q9Y5B8 [extracellular] + pmet_HMR_4570 [cytosol] → ATP [cytosol] + dGDP [cytosol]
   Genes: NME7

156. (No5) (HMR_4570No5)
   1.9841e-07 prot_O75414 [extracellular] + pmet_HMR_4570 [cytosol] → ATP [cytosol] + dGDP [cytosol]
   Genes: NME6

157. (No6) (HMR_4570No6)
   1.9841e-07 prot_P15531 [extracellular] + pmet_HMR_4570 [cytosol] → ATP [cytosol] + dGDP [cytosol]
   Genes: NME1

158. (No7) (HMR_4570No7)
   1.9841e-07 prot_P22392 [extracellular] + pmet_HMR_4570 [cytosol] → ATP [cytosol] + dGDP [cytosol]
   Genes: NME2

159. (No2) (HMR_4603No2)
   5.787e-06 prot_P00491 [extracellular] + pmet_HMR_4603 [cytosol] → deoxyguanosine [cytosol] + Pi [cytosol]
   Genes: PNP

160. (reversible) (No2) (HMR_4709_REVNo2)
   0.00031211 prot_P00491 [extracellular] + pmet_HMR_4709_REV [cytosol] → 2-deoxy-D-ribose-1-phosphate [cytosol] + hypoxanthine [cytosol]
   Genes: PNP

161. (No2) (HMR_4709No2)
   2.5253e-06 prot_P00491 [extracellular] + pmet_HMR_4709 [cytosol] → deoxyinosine [cytosol] + Pi [cytosol]
   Genes: PNP

162. (No2) (HMR_4010No2)
   pmet_HMR_4010 [cytosol] + 9.6117e-07 prot_Q9H0P0 [extracellular] → adenosine [cytosol] + Pi [cytosol]
   Genes: NT5C3A

163. (No3) (HMR_4010No3)
   pmet_HMR_4010 [cytosol] + 5.5556e-06 prot_Q8TCD5 [extracellular] → adenosine [cytosol] + Pi [cytosol]
   Genes: NT5C

164. (No4) (HMR_4010No4)
   pmet_HMR_4010 [cytosol] + 9.6117e-07 prot_P21589 [extracellular] → adenosine [cytosol] + Pi [cytosol]
   Genes: NT5E

165. (No5) (HMR_4010No5)
   pmet_HMR_4010 [cytosol] + 9.6117e-07 prot_Q969T7 [extracellular] → adenosine [cytosol] + Pi [cytosol]
   Genes: NT5C3B

166. (No6) (HMR_4010No6)
   pmet_HMR_4010 [cytosol] + 9.6117e-07 prot_Q9NYW8 [extracellular] → adenosine [cytosol] + Pi [cytosol]
   Genes: RBAK

167. (No7) (HMR_4010No7)
   pmet_HMR_4010 [cytosol] + 5.5556e-06 prot_Q9NPB1 [extracellular] → adenosine [cytosol] + Pi [cytosol]
   Genes: NT5M

168. (arm) (arm_HMR_4081)
   AMP + H2O → pmet_HMR_4081  (extracellular)
   Genes: NT5C2 or NT5C3A or NT5C or NT5E or NT5C3B or RBAK or NT5M

169. (No1) (HMR_4081No1)
   9.6117e-07 prot_P49902 + pmet_HMR_4081 → adenosine + Pi  (extracellular)
   Genes: NT5C2

170. (No1) (HMR_4482No1)
   adenosine + H2O + 1.5432e-06 prot_P00813 → inosine + NH3  (extracellular)
   Genes: ADA

171. (No2) (HMR_4081No2)
   9.6117e-07 prot_Q9H0P0 + pmet_HMR_4081 → adenosine + Pi  (extracellular)
   Genes: NT5C3A

172. (No3) (HMR_4081No3)
   5.5556e-06 prot_Q8TCD5 + pmet_HMR_4081 → adenosine + Pi  (extracellular)
   Genes: NT5C

173. (No4) (HMR_4081No4)
   9.6117e-07 prot_P21589 + pmet_HMR_4081 → adenosine + Pi  (extracellular)
   Genes: NT5E

174. (No5) (HMR_4081No5)
   9.6117e-07 prot_Q969T7 + pmet_HMR_4081 → adenosine + Pi  (extracellular)
   Genes: NT5C3B

175. (No6) (HMR_4081No6)
   9.6117e-07 prot_Q9NYW8 + pmet_HMR_4081 → adenosine + Pi  (extracellular)
   Genes: RBAK

176. (No7) (HMR_4081No7)
   5.5556e-06 prot_Q9NPB1 + pmet_HMR_4081 → adenosine + Pi  (extracellular)
   Genes: NT5M

177. (arm) (arm_HMR_4082)
   AMP + H2O → pmet_HMR_4082  (mitochondria)
   Genes: NT5C2 or NT5C3A or NT5C or NT5E or NT5C3B or RBAK or NT5M

178. (No1) (HMR_4082No1)
   9.6117e-07 prot_P49902 [extracellular] + pmet_HMR_4082 [mitochondria] → adenosine [mitochondria] + Pi [mitochondria]
   Genes: NT5C2

179. (No2) (HMR_4082No2)
   9.6117e-07 prot_Q9H0P0 [extracellular] + pmet_HMR_4082 [mitochondria] → adenosine [mitochondria] + Pi [mitochondria]
   Genes: NT5C3A

180. (No3) (HMR_4082No3)
   5.5556e-06 prot_Q8TCD5 [extracellular] + pmet_HMR_4082 [mitochondria] → adenosine [mitochondria] + Pi [mitochondria]
   Genes: NT5C

181. (No4) (HMR_4082No4)
   9.6117e-07 prot_P21589 [extracellular] + pmet_HMR_4082 [mitochondria] → adenosine [mitochondria] + Pi [mitochondria]
   Genes: NT5E

182. (No5) (HMR_4082No5)
   9.6117e-07 prot_Q969T7 [extracellular] + pmet_HMR_4082 [mitochondria] → adenosine [mitochondria] + Pi [mitochondria]
   Genes: NT5C3B

183. (No6) (HMR_4082No6)
   9.6117e-07 prot_Q9NYW8 [extracellular] + pmet_HMR_4082 [mitochondria] → adenosine [mitochondria] + Pi [mitochondria]
   Genes: RBAK

184. (No7) (HMR_4082No7)
   5.5556e-06 prot_Q9NPB1 [extracellular] + pmet_HMR_4082 [mitochondria] → adenosine [mitochondria] + Pi [mitochondria]
   Genes: NT5M

185. (No1) (HMR_4020No1)
   ADP [cytosol] + GDP [cytosol] + 2.1368e-06 prot_Q16774 [extracellular] → ATP [cytosol] + GMP [cytosol]
   Genes: GUK1

186. (arm) (arm_HMR_4022)
   GTP → pmet_HMR_4022  (cytosol)
   Genes: ADCY7 or ADCY3 or NPR2 or ADCY9 or ADCY6

187. (No1) (HMR_4022No1)
   8.1699e-06 prot_P51828 [extracellular] + pmet_HMR_4022 [cytosol] → cGMP [cytosol] + PPi [cytosol]
   Genes: ADCY7

188. (arm) (arm_HMR_4048)
   cGMP + H2O → pmet_HMR_4048  (cytosol)
   Genes: PDE4A or PDE8A or ENSG00000112541 or IL18BP or PDE5A or PDE1C or PDE6D or PDE6G or PDE2A or PDE7A

189. (No1) (HMR_4048No1)
   0.00023343 prot_P27815 [extracellular] + pmet_HMR_4048 [cytosol] → GMP [cytosol] + H+ [cytosol]
   Genes: PDE4A

190. (No2) (HMR_4048No2)
   0.00023343 prot_O60658 [extracellular] + pmet_HMR_4048 [cytosol] → GMP [cytosol] + H+ [cytosol]
   Genes: PDE8A

191. (No3) (HMR_4048No3)
   0.00012626 prot_Q9Y233 [extracellular] + pmet_HMR_4048 [cytosol] → GMP [cytosol] + H+ [cytosol]
   Genes: ENSG00000112541

192. (No4) (HMR_4048No4)
   0.00012626 prot_O95998 [extracellular] + pmet_HMR_4048 [cytosol] → GMP [cytosol] + H+ [cytosol]
   Genes: IL18BP

193. (No5) (HMR_4048No5)
   0.00012626 prot_O76074 [extracellular] + pmet_HMR_4048 [cytosol] → GMP [cytosol] + H+ [cytosol]
   Genes: PDE5A

194. (No6) (HMR_4048No6)
   4.1646e-07 prot_Q14123 [extracellular] + pmet_HMR_4048 [cytosol] → GMP [cytosol] + H+ [cytosol]
   Genes: PDE1C

195. (No7) (HMR_4048No7)
   0.00012626 prot_O43924 [extracellular] + pmet_HMR_4048 [cytosol] → GMP [cytosol] + H+ [cytosol]
   Genes: PDE6D

196. (No8) (HMR_4048No8)
   0.00012626 prot_P18545 [extracellular] + pmet_HMR_4048 [cytosol] → GMP [cytosol] + H+ [cytosol]
   Genes: PDE6G

197. (No9) (HMR_4048No9)
   4.1646e-07 prot_O00408 [extracellular] + pmet_HMR_4048 [cytosol] → GMP [cytosol] + H+ [cytosol]
   Genes: PDE2A

198. (No10) (HMR_4048No10)
   0.00023343 prot_Q13946 [extracellular] + pmet_HMR_4048 [cytosol] → GMP [cytosol] + H+ [cytosol]
   Genes: PDE7A

199. (No2) (HMR_4022No2)
   8.1699e-06 prot_O60266 [extracellular] + pmet_HMR_4022 [cytosol] → cGMP [cytosol] + PPi [cytosol]
   Genes: ADCY3

200. (No3) (HMR_4022No3)
   9.6787e-06 prot_P20594 [extracellular] + pmet_HMR_4022 [cytosol] → cGMP [cytosol] + PPi [cytosol]
   Genes: NPR2

201. (No4) (HMR_4022No4)
   8.1699e-06 prot_O60503 [extracellular] + pmet_HMR_4022 [cytosol] → cGMP [cytosol] + PPi [cytosol]
   Genes: ADCY9

202. (No5) (HMR_4022No5)
   8.1699e-06 prot_O43306 [extracellular] + pmet_HMR_4022 [cytosol] → cGMP [cytosol] + PPi [cytosol]
   Genes: ADCY6

203. (arm) (arm_HMR_4080)
   AMP + H2O → pmet_HMR_4080  (cytosol)
   Genes: AMPD2 or AMPD3

204. (No1) (HMR_4080No1)
   pmet_HMR_4080 [cytosol] + 3.1611e-08 prot_Q01433 [extracellular] → IMP [cytosol] + NH3 [cytosol]
   Genes: AMPD2

205. (No2) (HMR_4080No2)
   pmet_HMR_4080 [cytosol] + 3.1611e-08 prot_Q01432 [extracellular] → IMP [cytosol] + NH3 [cytosol]
   Genes: AMPD3

206. (No1) (HMR_4085No1)
   AMP [cytosol] + PPi [cytosol] + 0.02924 prot_P07741 [extracellular] → adenine [cytosol] + PRPP [cytosol]
   Genes: APRT

207. (No1) (HMR_4086No1)
   AMP + PPi + 0.02924 prot_P07741 → adenine + PRPP  (extracellular)
   Genes: APRT

208. (reversible) (No1) (HMR_4086_REVNo1)
   adenine + PRPP + 9.9206e-05 prot_P07741 → AMP + PPi  (extracellular)
   Genes: APRT

209. (arm) (arm_HMR_4134)
   GDP + H2O → pmet_HMR_4134  (extracellular)
   Genes: ENTPD1 or ENTPD3 or CANT1 or ENTPD5 or ENTPD4 or ENTPD6

210. (No1) (HMR_4134No1)
   2.6787e-06 prot_P49961 + pmet_HMR_4134 → GMP + H+ + Pi  (extracellular)
   Genes: ENTPD1

211. (arm) (arm_HMR_4450)
   GMP + H2O → pmet_HMR_4450  (extracellular)
   Genes: NT5C2 or NT5C3A or NT5C or NT5E or NT5C3B or RBAK or NT5M

212. (No1) (HMR_4450No1)
   9.6117e-07 prot_P49902 + pmet_HMR_4450 → guanosine + Pi  (extracellular)
   Genes: NT5C2

213. (No2) (HMR_4450No2)
   9.6117e-07 prot_Q9H0P0 + pmet_HMR_4450 → guanosine + Pi  (extracellular)
   Genes: NT5C3A

214. (No3) (HMR_4450No3)
   2.8607e-07 prot_Q8TCD5 + pmet_HMR_4450 → guanosine + Pi  (extracellular)
   Genes: NT5C

215. (No4) (HMR_4450No4)
   9.6117e-07 prot_P21589 + pmet_HMR_4450 → guanosine + Pi  (extracellular)
   Genes: NT5E

216. (No5) (HMR_4450No5)
   9.6117e-07 prot_Q969T7 + pmet_HMR_4450 → guanosine + Pi  (extracellular)
   Genes: NT5C3B

217. (No6) (HMR_4450No6)
   2.8607e-07 prot_Q9NYW8 + pmet_HMR_4450 → guanosine + Pi  (extracellular)
   Genes: RBAK

218. (No7) (HMR_4450No7)
   2.8607e-07 prot_Q9NPB1 + pmet_HMR_4450 → guanosine + Pi  (extracellular)
   Genes: NT5M

219. (No2) (HMR_4134No2)
   2.6787e-06 prot_O75355 + pmet_HMR_4134 → GMP + H+ + Pi  (extracellular)
   Genes: ENTPD3

220. (No3) (HMR_4134No3)
   1.1671e-06 prot_Q8WVQ1 + pmet_HMR_4134 → GMP + H+ + Pi  (extracellular)
   Genes: CANT1

221. (No4) (HMR_4134No4)
   7.2527e-08 prot_O75356 + pmet_HMR_4134 → GMP + H+ + Pi  (extracellular)
   Genes: ENTPD5

222. (No5) (HMR_4134No5)
   1.1671e-06 prot_Q9Y227 + pmet_HMR_4134 → GMP + H+ + Pi  (extracellular)
   Genes: ENTPD4

223. (No6) (HMR_4134No6)
   1.1671e-06 prot_O75354 + pmet_HMR_4134 → GMP + H+ + Pi  (extracellular)
   Genes: ENTPD6

224. (No1) (HMR_4135No1)
   ADP [mitochondria] + GDP [mitochondria] + 2.1368e-06 prot_Q16774 [extracellular] → ATP [mitochondria] + GMP [mitochondria]
   Genes: GUK1

225. HMR_4451, EC 2.7.1.73
   ADP + GMP + H+ → ATP + guanosine  (mitochondria)

226. (reversible) (No1) (HMR_4135_REVNo1)
   ATP [mitochondria] + GMP [mitochondria] + 1.8519e-07 prot_Q16774 [extracellular] → ADP [mitochondria] + GDP [mitochondria]
   Genes: GUK1

227. (No1) (HMR_4168No1)
   GTP [cytosol] + H2O [cytosol] + 4.2735e-07 prot_Q9BY32 [extracellular] → GMP [cytosol] + H+ [cytosol] + PPi [cytosol]
   Genes: ITPA

228. (No1) (HMR_4171No1)
   GDP [cytosol] + H+ [cytosol] + PEP [cytosol] + 2.5253e-06 prot_P14618 [extracellular] → GTP [cytosol] + pyruvate [cytosol]
   Genes: PKM

229. (arm) (arm_HMR_4290)
   H2O + ITP → pmet_HMR_4290  (extracellular)
   Genes: ENTPD1 or ENTPD3

230. (No1) (HMR_4290No1)
   2.638e-06 prot_P49961 + pmet_HMR_4290 → H+ + IDP + Pi  (extracellular)
   Genes: ENTPD1

231. (No2) (HMR_4290No2)
   2.638e-06 prot_O75355 + pmet_HMR_4290 → H+ + IDP + Pi  (extracellular)
   Genes: ENTPD3

232. (arm) (arm_HMR_4611)
   ATP + thioredoxin → pmet_HMR_4611  (cytosol)
   Genes: (TXN2 or TXN) and RRM2B and RRM1 and RRM2

233. (No1) (HMR_4611No1)
   pmet_HMR_4611 [cytosol] + 0.00095785 prot_Q99757 [extracellular] → dATP [cytosol] + H2O [cytosol] + oxidized thioredoxin [cytosol]
   Genes: TXN2

234. (arm) (arm_HMR_4487)
   dATP + glucose → pmet_HMR_4487  (cytosol)
   Genes: HKDC1 or HK1 or HK2

235. (No1) (HMR_4487No1)
   2.7503e-06 prot_Q2TB90 [extracellular] + pmet_HMR_4487 [cytosol] → dADP [cytosol] + glucose-6-phosphate [cytosol] + H+ [cytosol]
   Genes: HKDC1

236. (No1) (HMR_4421No1)
   dADP [cytosol] + H+ [cytosol] + PEP [cytosol] + 2.3501e-07 prot_P14618 [extracellular] → dATP [cytosol] + pyruvate [cytosol]
   Genes: PKM